One subsystem of gapfilled_cpd00009_c0 (C-CoMP-STC/GEM-mit1002), a genome-scale metabolic model of an organism or community that the file does not name: 6 reactions and 5 genes.
The model file names no subsystems; reactions are grouped by the subsystem or pathway that their identifiers have in BiGG, VMH, KEGG or MetaCyc, so a group may be only a fragment of its pathway.

1. adenylyltransferase and sulfurtransferase MOCS3, EC 2.7.7.80
   PPi + Carboxyadenylated-MPT-synthases => ATP + MPT-Synthases [c0]  (cytosol)
   Genes: 2247

2. thiocarboxylated molybdopterin synthase:cyclic pyranopterin monophosphate sulfurtransferase, EC 2.8.1.12
   Molybdopterin + 2 MPT-Synthases [c0] => H2O + 8-amino-2,12,12-trihydroxy-4,4a,5a,6,9,10,11,11a,12,12a-decahydro-[1,3,2]dioxaphosphinino[4',5':5,6]pyrano[3,2-g]pteridine 2-oxide + 2 Thiocarboxylated-MPT-synthases  (cytosol)
   Genes: 2243

3. rxn41896_c0, EC 2.8.1.12
   H2O + 8-amino-2,12,12-trihydroxy-4,4a,5a,6,9,10,11,11a,12,12a-decahydro-[1,3,2]dioxaphosphinino[4',5':5,6]pyrano[3,2-g]pteridine 2-oxide + 2 Thiocarboxylated-MPT-synthases <=> 4 H+ + Molybdopterin + 2 C-terminal Gly-Gly residue  (cytosol)
   Genes: 2243

4. rxn45996_c0, EC 4.6.1.17
   H2O + (8S)-3',8-cyclo-7,8-dihydroguanosine 5'-triphosphate <=> PPi + 8-amino-2,12,12-trihydroxy-4,4a,5a,6,9,10,11,11a,12,12a-decahydro-[1,3,2]dioxaphosphinino[4',5':5,6]pyrano[3,2-g]pteridine 2-oxide  (cytosol)
   Genes: 2245

5. rxn45425_c0, EC 4.1.99.22
   S-Adenosyl-L-methionine + GTP + A(H2) <=> L-Methionine + H+ + 5'-Deoxyadenosine + an oxidized electron carrier + (8S)-3',8-cyclo-7,8-dihydroguanosine 5'-triphosphate  (cytosol)
   Genes: 1351

6. adenylyl-molybdopterin:molybdate molybdate transferase (AMP-forming), EC 2.10.1.1
   H+ + Molybdate + 5'-O-{[({[(5aR,8R,9aR)-2-amino-4-oxo-6-sulfanyl-7-sulfido-3,5,5a,8,9a,10-hexahydro-4H-pyrano[3,2-g]pteridin-8-yl]methoxy}phosphinato)oxy]phosphinato}adenosine => H2O + AMP + Mo-molybdopterin  (cytosol)
   Genes: 2147

Subsystem: molybdenum cofactor biosynthesis